Path2Models BMID000000142613: Phosphonate and phosphinate metabolism
Organism: Bacillus subtilis subsp. subtilis str. BAB-1
1 reaction and 1 gene.
The model assigns no subsystems; reactions are grouped by the KEGG pathway of their KEGG reaction, so a group may be only a fragment of its pathway. Arrows are two-way because the pipeline did not curate directions.

reaction | equation | compartment | EC | gene rule | PMID
MNXR18463_i: acetyl-CoA:demethylphosphinothricin N-acetyltransferase | H(+) + CoA + N-acetyl demethylphosphinothricin <=> acetyl-CoA(4-) + demethyl-phosphinothricin | intracellular | 2.3.1.- | I653_17855 | -